Organism: Bos taurus
Category: Metabolic
Propagated by homology from PW038919

Summary
A triglyceride (TG, triacylglycerol, TAG, or triacylglyceride) is an ester derived from glycerol and three fatty acids. Triglycerides are the main constituents of body fat in humans and other animals, as well as vegetable fat. They are also present in the blood to enable the bidirectional transference of adipose fat and blood glucose from the liver, and are a major component of human skin oils (Wikipedia). De novo biosynthesis of triglycerides is also known as the phosphatidic acid pathway, and it is mainly associated with the liver and adipose tissue. All membrane-localized enzymes are coloured dark green in the image. First, dihydroxyacetone phosphate (or glycerone phosphate) from glycolysis is used by the cytosolic enzyme glycerol-3-phosphate dehydrogenase [NAD(+)] to synthesize sn-glycerol 3-phosphate. Second, the mitochondrial outer membrane enzyme glycerol-3-phosphate acyltransferase esterifies an acyl-group to the sn-1 position of sn-glycerol 3-phosphate to form 1-acyl-sn-glycerol 3-phosphate (lysophosphatidic acid or LPA). The next three steps are localized to the endoplasmic reticulum membrane. The enzyme 1-acyl-sn-glycerol-3-phosphate acyltransferase converts LPA into phosphatidic acid (1,2-diacyl-sn-glycerol 3-phosphate) by esterifying an acyl-group to the sn-2 position of the glycerol backbone. Next, magnesium-dependent phosphatidate phosphatase catalyzes the conversion of phosphatidic acid into diacylglycerol. Last, the enzyme diacylglycerol O-acyltransferase synthesizes triacylglycerol from diacylglycerol and a fatty acyl-CoA.

Reactions and transport
1. NADH + Dihydroxyacetone phosphate + Hydrogen Ion => NAD + Glycerol 3-phosphate; enzyme: Glycerol-3-phosphate dehydrogenase [NAD(+)], cytoplasmic (GPD1)
2. Anteisoheneicosanoyl-CoA + Glycerol 3-phosphate => Coenzyme A + LPA(a-21:0/0:0); enzyme: Dihydroxyacetone phosphate acyltransferase (GNPAT)
3. Transport: LPA(a-21:0/0:0) [Mitochondrial Outer Membrane] => LPA(a-21:0/0:0) [Endoplasmic Reticulum Membrane]
4. Palmityl-CoA + LPA(a-21:0/0:0) => Coenzyme A + PA(a-21:0/16:0); enzyme: 1-acyl-sn-glycerol-3-phosphate acyltransferase alpha (AGPAT1)
5. Water + PA(a-21:0/16:0) => DG(a-21:0/16:0/0:0) + Phosphate; enzyme: Lipin 1 (LPIN1)
6. DG(a-21:0/16:0/0:0) + Palmityl-CoA => Coenzyme A + TG(a-21:0/16:0/16:0); enzyme: Diacylglycerol O-acyltransferase 1 (DGAT1)

Linked pathways
Glycolysis via Dihydroxyacetone phosphate

Proteins
Glycerol-3-phosphate dehydrogenase [NAD(+)], cytoplasmic (GPD1, Q5EA88); Dihydroxyacetone phosphate acyltransferase (GNPAT, A4IF87); Lipin 1 (LPIN1, E1BPE8); Diacylglycerol O-acyltransferase 1 (DGAT1, Q8MK44); 1-acyl-sn-glycerol-3-phosphate acyltransferase alpha (AGPAT1, Q95JH2)

Metabolites
Anteisoheneicosanoyl-CoA; Coenzyme A; DG(a-21:0/16:0/0:0); Dihydroxyacetone phosphate; Glycerol 3-phosphate; Hydrogen Ion; LPA(a-21:0/0:0); NAD; NADH; PA(a-21:0/16:0); Palmityl-CoA; Phosphate; TG(a-21:0/16:0/16:0); Water

References
PMID 8944226

Pathway: De Novo Triacylglycerol Biosynthesis TG(a-21:0/16:0/16:0) (SMP0110453, PW111496)